Glyoxylate and dicarboxylate metabolism in Enterobacter hormaechei YT2
Subsystem of AGORA2 Enterobacter hormaechei YT2, a genome-scale metabolic model of Enterobacter hormaechei YT2, version 2.01. It holds 9 reactions and 18 genes.

reaction | equation | compartment | EC | gene rule | PMID
FDH: Formate Dehydrogenase | Formate + NAD+ -> CO2 + NADH | cytosol | 1.2.1.2 | ((g.25881.CDS.1486)) or ((g.25881.CDS.1818 or g.25881.CDS.1510 or g.25881.CDS.1601)) or ((g.25881.CDS.1069)) or ((g.25881.CDS.4442 or g.25881.CDS.3992 or g.25881.CDS.4045)) or ((g.25881.CDS.4280)) or ((g.25881.CDS.3922)) or ((g.25881.CDS.4198)) | -
GCALDDr: Glycolaldehyde dehydrogenase | glycolaldehyde + H2O + NAD+ <-> glycolate + 2 H+ + NADH | cytosol | 1.2.1.21 | g.25881.CDS.1561 | -
GLXS: Glyoxylate synthase, reversible | CoA + H+ + L-malate <-> Acetyl-CoA + glyoxylate + H2O | cytosol | 2.3.3.9 | 1259823.3.2653_44.peg | -
GLXO1: Glyoxylate Oxidase | glyoxylate + H2O + NAD+ -> 2 H+ + NADH + oxalate(2-) | cytosol | - | g.25881.CDS.392 | -
LCARS: lacaldehyde reductase (S-propane-1,2-diol forming) | H+ + (S)-lactaldehyde + NADH <-> (S)-propane-1,2-diol + NAD+ | cytosol | 1.1.1.77 | - | -
PGLYCP: Phosphoglycolate Phosphatase | 2-phosphonatoglycolate(3-) + H2O -> glycolate + phosphate | cytosol | 3.1.3.18 | g.25881.CDS.3619 | -
TRSAR: tartronate semialdehyde reductase irreversible | 2-Hydroxy-3-oxopropanoate + H+ + NADH -> D-glycerate + NAD+ | cytosol | - | ((g.25881.CDS.3199)) or ((g.25881.CDS.3199)) | -
GLYCK2: Glycerate Kinase | ATP + D-glycerate -> D-Glycerate 2-phosphate + ADP + H+ | cytosol | 2.7.1.165, 2.7.1.31 | g.25881.CDS.2563 or g.25881.CDS.146 | -
TRSARry: tartronate semialdehyde reductase, NADP | 2-Hydroxy-3-oxopropanoate + H+ + NADPH <-> D-glycerate + NADP+ | cytosol | 1.1.1.60 | ((g.25881.CDS.3199)) or ((g.25881.CDS.3199)) | -

Genes: g.25881.CDS.1486, g.25881.CDS.1818, g.25881.CDS.1510, g.25881.CDS.1601, g.25881.CDS.1069, g.25881.CDS.4442, g.25881.CDS.3992, g.25881.CDS.4045, g.25881.CDS.4280, g.25881.CDS.3922, g.25881.CDS.4198, g.25881.CDS.1561, g.25881.CDS.392, 1259823.3.2653_44.peg, g.25881.CDS.2563, g.25881.CDS.146, g.25881.CDS.3619, g.25881.CDS.3199